One subsystem of AGORA2 Escherichia coli KTE217, a genome-scale metabolic model of Escherichia coli KTE217, version 2.01: 5 reactions and 2 genes.

reaction | equation | compartment | EC | gene rule | PMID
GD1b synthase | CMP-N-acetyl-beta-neuraminate(2-) + ganglioside GM1 <-> CMP + GD1b + H+ | cytosol | - | A179_RS16690 | -
GD2 synthase | N-Acetyl-D-galactosaminyl-1,4-beta-N-acetylneuraminyl-2,3-alpha-D- galactosyl-1,4-beta-D-glucosylceramide + CMP-N-acetyl-beta-neuraminate(2-) <-> CMP + GD2 + H+ | cytosol | - | A179_RS16690 | -
GQ1 synthase | CMP-N-acetyl-beta-neuraminate(2-) + GT1a <-> CMP + GQ1 + H+ | cytosol | - | A179_RS16690 | -
GT1b synthase | CMP-N-acetyl-beta-neuraminate(2-) + N-acetylneuraminosyl-D-galactosyl-N-acetyl-D-galactosaminyl-(N-acetylneuraminosyl)-D-galactosyl-D-glucosylceramide dianion <-> CMP + GT1b + H+ | cytosol | - | A179_RS16690 | -
Sialidase, Cytosol (Neu2) | GT1b + H2O -> N-acetylneuraminate + GD1b | cytosol | - | WP_000871487.1 | -

Genes: A179_RS16690, WP_000871487.1

Subsystem: O-glycan degradation